A KEGG organism pathway
Organism: Neomoorella thermoacetica DSM 521 (Prokaryotes > Bacteria > Clostridia > Neomoorella)
Projected from a reference pathway through KEGG orthologs, so not all of it need apply to this organism.

Reactions
- Nitrogen => Ammonia. 16 ATP + Nitrogen + 8 Reduced ferredoxin + 8 H+ + 16 H2O <=> 16 Orthophosphate + 16 ADP + 8 Oxidized ferredoxin + 2 Ammonia + Hydrogen (R05185, EC 1.18.6.1). Catalysed by nitrogenase molybdenum-iron protein alpha chain: vnfD (MOTHE_c04980).
- Nitrate => Nitrite. Nitrite + H2O + 2 Oxidized ferredoxin <=> Nitrate + 2 Reduced ferredoxin (R00791, EC 1.7.7.2). Catalysed by ferredoxin-nitrate reductase: narB (MOTHE_c19470).
- Carbamoyl phosphate => Carbamate. ATP + Carbamate <=> ADP + Carbamoyl phosphate (R01395, EC 2.7.2.2). Catalysed by carbamate kinase: arcC11 (MOTHE_c19870), arcC12 (MOTHE_c21710).
- Ammonia => L-Glutamine. ATP + L-Glutamate + Ammonia <=> ADP + Orthophosphate + L-Glutamine (R00253, EC 6.3.1.2). Catalysed by glutamine synthetase: glnA1 (MOTHE_c12770), glnA2 (MOTHE_c12800), glnA3 (MOTHE_c17780), glnA4 (MOTHE_c23700).
- L-Glutamate <=> Ammonia. L-Glutamate + NADP+ + H2O <=> 2-Oxoglutarate + Ammonia + NADPH + H+ (R00248, EC 1.4.1.13). Catalysed by glutamate synthase (NADPH) small chain: gltD1 (MOTHE_c15090).
- L-Glutamine => L-Glutamate. 2 L-Glutamate + NADP+ <=> L-Glutamine + 2-Oxoglutarate + NADPH + H+ (R00114, EC 1.4.1.13). Catalysed by glutamate synthase (NADPH) small chain: gltD1.
- HCO3- + Cyanate => Carbamate. Cyanate + H+ + HCO3- <=> CO2 + Carbamate (R03546, EC 4.2.1.104). Catalysed by cyanate lyase: cynS (MOTHE_c21020).
- Hydroxylamine => Ammonia. Ammonia + NAD+ + H2O <=> Hydroxylamine + NADH + H+ (R00143, EC 1.7.99.1). Catalysed by hydroxylamine reductase: hcp (MOTHE_c01430).

Name of this pathway: Nitrogen metabolism - Neomoorella thermoacetica DSM 521
KEGG pathway mtho00910
Class: Metabolism > Energy metabolism
